panAcinetobacter (opencobra/cobratoolbox): Glycine, serine, alanine, and threonine metabolism
Organism: an organism or community that the file does not name
24 reactions and 32 genes.

1. L-2-amino-3-oxobutanoate decarboxylation (spontaneous), EC 1.1.1.381
   L-2-amino-3-oxobutanoic acid + proton => ammonioacetone + Carbon dioxide  (cytosol)

2. Aminoacetone:Oxygen Oxidoreductase (Deaminating) (Flavin-Containing), EC 1.4.3.21, 1.4.3.4, 1.4.3.6
   ammonioacetone + Water + O2 => Hydrogen peroxide + methylglyoxal + Ammonium  (cytosol)
   Genes: g.1744.peg.1717

3. aspartate kinase, irreversible
   L-aspartate + ATP => 4-Phospho-L-aspartate + ADP  (cytosol)
   Genes: 480119.5.peg.1197

4. aspartate-semialdehyde dehydrogenase, EC 1.2.1.11
   L-Aspartate 4-semialdehyde + Nicotinamide adenine dinucleotide phosphate + hydrogenphosphate <=> 4-Phospho-L-aspartate + proton + Nicotinamide adenine dinucleotide phosphate - reduced  (cytosol)
   Genes: 480119.5.peg.499

5. Choline sulfate sulfohydrolase, EC 3.1.6.6
   Choline sulfate + Water => Choline + proton + sulfate  (cytosol)
   Genes: g.2448.peg.2229

6. choline dehydrogenase, EC 1.1.1, 1.1.1.1
   Choline + Nicotinamide adenine dinucleotide => betaine aldehyde + proton + Nicotinamide adenine dinucleotide - reduced  (cytosol)
   Genes: g.1744.peg.3655 or (g.1744.peg.1900 or g.1744.peg.1190 or g.1744.peg.2509 or g.1744.peg.3041)

7. betaine-aldehyde dehydrogenase, EC 1.2.1.8
   betaine aldehyde + Water + Nicotinamide adenine dinucleotide => glycine betaine + 2 proton + Nicotinamide adenine dinucleotide - reduced  (cytosol)
   Genes: g.1744.peg.3106

8. betaine-aldehyde dehydrogenase, EC 1.2.1.8
   betaine aldehyde + Water + Nicotinamide adenine dinucleotide phosphate => glycine betaine + 2 proton + Nicotinamide adenine dinucleotide phosphate - reduced  (cytosol)
   Genes: g.1744.peg.3106

9. pro-D[c]:oxygen oxidoreductase (deaminating)
   O2 + D-proline => 1-pyrroline-2-carboxylate + Hydrogen peroxide + proton  (cytosol)
   Genes: g.1744.peg.203

10. glycerate dehydrogenase
   proton + 3-hydroxypyruvate + Nicotinamide adenine dinucleotide - reduced <=> D-glycerate + Nicotinamide adenine dinucleotide  (cytosol)
   Genes: g.1744.peg.1334 or g.1744.peg.1334 or g.1744.peg.1334

11. Glycerate dehydrogenase (NADP)
   proton + 3-hydroxypyruvate + Nicotinamide adenine dinucleotide phosphate - reduced <=> D-glycerate + Nicotinamide adenine dinucleotide phosphate  (cytosol)
   Genes: g.1744.peg.1334 or g.1744.peg.1334

12. homoserine dehydrogenase (NADH)
   L-homoserine + Nicotinamide adenine dinucleotide <=> L-Aspartate 4-semialdehyde + proton + Nicotinamide adenine dinucleotide - reduced  (cytosol)
   Genes: 480119.5.peg.1886 or 480119.5.peg.326

13. homoserine dehydrogenase (NADPH), EC 1.1.1.3
   L-homoserine + Nicotinamide adenine dinucleotide phosphate <=> L-Aspartate 4-semialdehyde + proton + Nicotinamide adenine dinucleotide phosphate - reduced  (cytosol)
   Genes: 480119.5.peg.1886 or 480119.5.peg.326

14. homoserine kinase, EC 2.7.1.39
   ATP + L-homoserine => ADP + proton + O-phosphonato-L-homoserine(2-)  (cytosol)
   Genes: 480119.5.peg.3143 or 480119.5.peg.3551

15. Threonine Synthase, EC 4.2.3.1
   Water + O-phosphonato-L-homoserine(2-) => hydrogenphosphate + L-threonine  (cytosol)
   Genes: 480119.5.peg.325

16. L-Threonine Deaminase, EC 4.3.1.19
   L-threonine => 2-Oxobutanoate + Ammonium  (cytosol)
   Genes: 480119.5.peg.2175 or 480119.5.peg.2724 or 480119.5.peg.3160

17. 3-Phospho-D-glycerateNAD+ 2-oxidoreductase
   3-Phospho-D-glycerate + Nicotinamide adenine dinucleotide <=> 3-phosphonatooxypyruvate(3-) + proton + Nicotinamide adenine dinucleotide - reduced  (cytosol)
   Genes: 480119.5.peg.3466

18. Phosphoserine Transaminase, EC 2.6.1.52
   3-phosphonatooxypyruvate(3-) + L-glutamate => 2-Oxoglutarate + O-Phospho-L-serine  (cytosol)
   Genes: 480119.5.peg.2921

19. Phosphoserine Phosphatase (L-Serine), EC 3.1.3.3
   Water + O-Phospho-L-serine => hydrogenphosphate + L-serine  (cytosol)
   Genes: 480119.5.peg.2835 or 480119.5.peg.3143 or 480119.5.peg.3355 or 480119.5.peg.3690 or 480119.5.peg.485

20. Glycine Hydroxymethyltransferase, Reversible, EC 2.1.2.1
   L-serine + 5,6,7,8-Tetrahydrofolate <=> Glycine + Water + 5,10-Methylenetetrahydrofolate  (cytosol)
   Genes: 480119.5.peg.2575

21. glycine-cleavage complex, EC 1.4.4.2
   Glycine + proton + Lipoylprotein => S-Aminomethyldihydrolipoylprotein + Carbon dioxide  (cytosol)
   Genes: g.1744.peg.2465

22. glycine cleavage complex, EC 2.1.2.10
   S-Aminomethyldihydrolipoylprotein + 5,6,7,8-Tetrahydrofolate => Dihydrolipolprotein + 5,10-Methylenetetrahydrofolate + Ammonium  (cytosol)
   Genes: (unknown gene and g.1744.peg.187) or g.1744.peg.2783

23. glycine-cleavage complex, EC 1.8.1.4
   Dihydrolipolprotein + Nicotinamide adenine dinucleotide => proton + Lipoylprotein + Nicotinamide adenine dinucleotide - reduced  (cytosol)
   Genes: g.1744.peg.2801 or (g.1744.peg.187 and g.1744.peg.2465) or unknown genes and g.1744.peg.187)

24. d_Serine deaminase, EC 4.3.1.18
   D-serine => Ammonium + Pyruvate  (cytosol)
   Genes: g.1744.peg.977